Ubiquinone and other terpenoid-quinone biosynthesis in Sphingopyxis fribergensis
Subsystem of KBase model GCF_000803645.1, a genome-scale metabolic model of Sphingopyxis fribergensis. It holds 15 reactions and 13 genes.
The model file names no subsystems; reactions are grouped by the subsystem or pathway that their identifiers have in BiGG, VMH, KEGG or MetaCyc, so a group may be only a fragment of its pathway.

- 2-Oxoglutarate + L-Tyrosine ⇌ L-Glutamate + p-hydroxyphenylpyruvate in the cytosol. L-Tyrosine:2-oxoglutarate aminotransferase (EC 2.6.1.1, 2.6.1.5, 2.6.1.57), encoded by (SKP52_RS06195 and SKP52_RS17545 and SKP52_RS05715 and SKP52_RS00435 and SKP52_RS04585) or SKP52_RS20340.
- O2 + p-hydroxyphenylpyruvate ⇌ CO2 + Homogentisate in the cytosol. 4-Hydroxyphenylpyruvate:oxygen oxidoreductase (hydroxylating,decarboxylating) (EC 1.13.11.27), encoded by SKP52_RS02010 and SKP52_RS12835.
- Chorismate → Pyruvate + 4-Hydroxybenzoate in the cytosol. chorismate pyruvate-lyase (4-hydroxybenzoate-forming) (EC 4.1.3.40), no gene assigned.
- 4-Hydroxybenzoate + Solanesyl diphosphate ⇌ PPi + H+ + Nonaprenyl-4-hydroxybenzoate in the cytosol. solanesyl-diphosphate:4-hydroxybenzoate nonaprenyltransferase (EC 2.5.1.39), encoded by SKP52_RS00225.
- 4-Hydroxybenzoate + Farnesylfarnesylgeraniol → PPi + H+ + 3-Octaprenyl-4-hydroxybenzoate in the cytosol. all-trans-octaprenyl-diphosphate:4-hydroxybenzoate 3-octaprenyltransferase (EC 2.5.1.-, 2.5.1.39), encoded by SKP52_RS00225.
- H+ + 3-Octaprenyl-4-hydroxybenzoate → CO2 + 2-Octaprenylphenol in the cytosol. 3-octaprenyl-4-hydroxybenzoate carboxy-lyase (EC 4.1.1.-), no gene assigned.
- NADPH + O2 + H+ + 2-Octaprenylphenol → H2O + NADP + 2-Octaprenyl-6-hydroxyphenol in the cytosol. rxn03394 (EC 1.14.13.-), encoded by SKP52_RS23380.
- S-Adenosyl-L-methionine + 2-Octaprenyl-6-hydroxyphenol ⇌ S-Adenosyl-homocysteine + H+ + 2-Octaprenyl-6-methoxyphenol in the cytosol. S-adenosyl-L-methionine:3-(all-trans-octaprenyl)benzene-1,2-diol 2-O-methyltransferase (EC 2.1.1.222), encoded by SKP52_RS14200.
- S-Adenosyl-L-methionine + 2-Octaprenyl-3-methyl-5-hydroxy-6-methoxy-1,4-benzoquinone ⇌ S-Adenosyl-homocysteine + H+ + Ubiquinone-8 in the cytosol. 3-demethylubiquinone-9 3-o-methyltransferase (EC 2.1.1.64), encoded by SKP52_RS14200.
- SHCHC → H2O + Succinylbenzoate in the cytosol. (1R,6R)-6-hydroxy-2-succinylcyclohexa-2,4-diene-1-carboxylate hydrolyase (2-succinylbenzoate-forming) (EC 4.2.1.113), no gene assigned.
- ATP + CoA + Succinylbenzoate → PPi + AMP + H+ + Succinylbenzoyl-CoA in the cytosol. O-Succinylbenzoate:CoA ligase (AMP-forming) (EC 6.2.1.26), no gene assigned.
- Succinylbenzoyl-CoA → CoA + 1-4-Dihydroxy-2-naphthoate in the cytosol. O-Succinylbenzoyl-CoA 1,4-dihydroxy-2-naphthoate-lyase (EC 4.1.3.36), no gene assigned.
- Chorismate → Isochorismate in the cytosol. Chorismate hydroxymutase (EC 5.4.4.2, 5.4.99.6), no gene assigned.
- S-Adenosyl-L-methionine + 2-Octaprenyl-6-methoxy-1,4-benzoquinone → S-Adenosyl-homocysteine + H+ + 2-Octaprenyl-3-methyl-6-methoxy-1,4-benzoquinone in the cytosol. rxn03397_c0 (EC 2.1.1.201), no gene assigned.
- NADPH + O2 + H+ + 2-Octaprenyl-3-methyl-6-methoxy-1,4-benzoquinone → H2O + NADP + 2-Octaprenyl-3-methyl-5-hydroxy-6-methoxy-1,4-benzoquinone in the cytosol. 2-Octaprenyl-3-methyl-6-methoxy-1,4-benzoquinone ,NADPH2:oxygen oxidoreductase (EC 1.14.13.-), encoded by SKP52_RS21785 and SKP52_RS16885.